Pseudomonas (asaldivar93/cobra): genome-scale metabolic model of an organism or community that the file does not name
File Psas.xml in the GitHub repository asaldivar93/cobra.

The model has 1458 reactions, 1316 metabolites and 3072 genes. Metabolites by compartment: cytosol 1169, extracellular 96, periplasm 47, intramembrane 4.
The model file names no subsystems; reactions are grouped by the subsystem or pathway that their identifiers have in BiGG, VMH, KEGG or MetaCyc, so a group may be only a fragment of its pathway.

Subsystems (reactions, genes):
- Reactions with no subsystem: 1228, 2806
- Transport: 123, 274
- Exchange and demand reactions: 107, 0

Biomass reaction _BIOMASS: 0.727003 Amino_Acids + 0.727003 FAME + 0.727003 Phospholipids + 0.727003 Intracellular_Metabolites + 0.727003 Cofactors + 0.727003 Peptidoglycan + 0.727003 Cell_wall + 0.727003 RNA + 0.727003 DNA + 0.727003 Ectoine + 0.727003 Carbohydrates + 0.0063 ATP + 0.0063 H2O + 0.001 Nicotinamide adenine dinucleotide phosphate - reduced + 0.002 Nicotinamide adenine dinucleotide - reduced => biomass + 0.0063 ADP + 0.0063 Phosphate + 0.00773869 PROTON + 0.001 Nicotinamide adenine dinucleotide phosphate + 0.002 Nicotinamide adenine dinucleotide